Mannan Metabolism in an organism or community that the file does not name
Subsystem of SRR9205885.asm1 (Gibbons-Lab/2021_microbiome_course_data), a genome-scale metabolic model of an organism or community that the file does not name. It holds 3 reactions and 1 gene.
The model file names no subsystems; reactions are grouped by the subsystem or pathway that their identifiers have in BiGG, VMH, KEGG or MetaCyc, so a group may be only a fragment of its pathway.

1. Mannase
   H2O + Mannotetraose → D-Mannose + Mannotriose (beta-1,4)  (cytosol)
   Genes: k141_4_13

2. Mannase
   H2O + Mannotriose (beta-1,4) → D-Mannose + Mannobiose (beta-1,4)  (cytosol)
   Genes: k141_4_13

3. Mannase
   H2O + Mannobiose (beta-1,4) → 2 D-Mannose  (cytosol)
   Genes: k141_4_13